ROS detoxification in Carnobacterium maltaromaticum DSM 20722
Subsystem of AGORA2 Carnobacterium maltaromaticum DSM 20722, a genome-scale metabolic model of Carnobacterium maltaromaticum DSM 20722, version 2.01. It holds 3 reactions and 4 genes.

1. Superoxide Dismutase (SPODM), EC 1.15.1.1
   2 H+ + 2 superoxide → Hydrogen peroxide + O2  (cytosol)
   Genes: IV75_RS09625

2. hydrogen peroxide reductase (thioredoxin) (THIORDXi), EC 1.11.1.7
   Hydrogen peroxide + Reduced thioredoxin → 2 H2O + Oxidized thioredoxin  (cytosol)
   Genes: IV75_RS03905 or IV75_RS10225

3. Hydrogen-Peroxide:Hydrogen-Peroxide Oxidoreductase Ec:1.11.1.6 (r0010)
   2 Hydrogen peroxide → 2 H2O + O2  (cytosol)
   Genes: IV75_RS15500